One subsystem of EMBL GEMs Clostridium bolteae 90A9, a genome-scale metabolic model of Clostridium bolteae 90A9: 4 reactions and 8 genes.
The model file names no subsystems; reactions are grouped by the subsystem or pathway that their identifiers have in BiGG, VMH, KEGG or MetaCyc, so a group may be only a fragment of its pathway.

reaction | equation | compartment | EC | gene rule | PMID
D Fructose 1 phosphate D glyceraldehyde 3 phosphate lyase | D-Fructose 1-phosphate <=> Dihydroxyacetone phosphate + D-Glyceraldehyde | cytosol | 4.1.2.13 | fba or HMPREF1085_RS22735 or HMPREF1085_RS15935 | -
Mannose 1 phosphate guanylyltransferase | GTP + H+ + D-Mannose 1-phosphate => GDP-D-mannose + Diphosphate | cytosol | 2.7.7.13 | HMPREF1085_RS17730 or HMPREF1085_RS23825 | -
L-rhamnose transport via proton symport | H+ [extracellular space] + L-Rhamnose [extracellular space] => H+ [cytosol] + L-Rhamnose [cytosol] | several | - | - | -
D sorbitol dehydrogenase  D fructose producing | NAD+ + D-Sorbitol => D-Fructose + H+ + NADH | cytosol | 1.1.1.15 | HMPREF1085_RS01255 or HMPREF1085_RS20455 or HMPREF1085_RS22700 | -

Subsystem: Fructose and mannose metabolism